lane121s003955_bin.1.s (franciscozorrilla/soil_auxo): Glycine and Serine Metabolism
Organism: an organism or community that the file does not name
9 reactions and 8 genes.
The model file names no subsystems; reactions are grouped by the subsystem or pathway that their identifiers have in BiGG, VMH, KEGG or MetaCyc, so a group may be only a fragment of its pathway.

- NADP+ + D-Serine <-> 2-Aminomalonate semialdehyde + H+ + NADPH in the cytosol. D-serine dehydrogenase, encoded by NODE_3_length_307176_cov_123_262818_2.
- NADP+ + L-Serine <-> 2-Aminomalonate semialdehyde + H+ + NADPH in the cytosol. L-serine dehydrogenase (EC 1.1.1.276), encoded by NODE_10_length_166765_cov_135_557185_49 or NODE_3_length_307176_cov_123_262818_2.
- ATP + (R)-Glycerate -> D-Glycerate 2-phosphate + ADP + H+ in the cytosol. Glycerate kinase (EC 2.7.1.165, 2.7.1.31), encoded by NODE_29_length_38769_cov_111_123824_14.
- 3-Phospho-D-glycerate + NAD+ -> 3-Phosphohydroxypyruvate + H+ + NADH in the cytosol. Phosphoglycerate dehydrogenase (EC 1.1.1.95), encoded by NODE_16_length_108150_cov_165_455239_56 or NODE_2_length_361898_cov_127_586937_272.
- 3-Phosphohydroxypyruvate + L-Glutamate -> 2-Oxoglutarate + O-Phospho-L-serine in the cytosol. Phosphoserine transaminase (EC 2.6.1.52), no gene assigned.
- H2O + O2 + Sarcosine -> Formaldehyde + Glycine + Hydrogen peroxide in the cytosol. Sarcosine oxidase (EC 1.5.3.1), encoded by NODE_2_length_361898_cov_127_586937_240.
- L-Serine -> Ammonium + Pyruvate in the cytosol. L-serine deaminase (EC 4.3.1.15, 4.3.1.17, 4.3.1.19), encoded by NODE_8_length_197715_cov_103_274583_151.
- NAD+ + L-Threonine -> L-2-Amino-3-oxobutanoate + H+ + NADH in the cytosol. L-threonine dehydrogenase (EC 1.1.1.103), encoded by NODE_20_length_86039_cov_126_943917_49.
- L-Aspartate 4-semialdehyde + H+ + NADH -> L-Homoserine + NAD+ in the cytosol. Homoserine dehydrogenase  NADH   irreversible (EC 1.1.1.3), no gene assigned.

Genes: NODE_3_length_307176_cov_123_262818_2, NODE_29_length_38769_cov_111_123824_14, NODE_10_length_166765_cov_135_557185_49, NODE_16_length_108150_cov_165_455239_56, NODE_2_length_361898_cov_127_586937_272, NODE_2_length_361898_cov_127_586937_240, NODE_8_length_197715_cov_103_274583_151, NODE_20_length_86039_cov_126_943917_49